122 (SBRG/bigg_models): Membrane Lipid Metabolism
Organism: an organism or community that the file does not name
52 reactions and 15 genes.

reaction | equation | compartment | EC | gene rule | PMID
Acyl-CoA dehydrogenase (butanoyl-CoA) | Butanoyl-CoA + Flavin adenine dinucleotide oxidized <=> Crotonoyl-CoA + Flavin adenine dinucleotide reduced | cytosol | 1.3.3.6, 1.3.8.1, 1.3.8.7 | EC042_0238 | -
3-hydroxyacyl-CoA dehydratase (3-hydroxybutanoyl-CoA) | (S)-3-Hydroxybutanoyl-CoA <=> H2O + Crotonoyl-CoA | cytosol | 4.2.1.150, 4.2.1.17, 4.2.1.55 | EC042_4224 or EC042_2581 | -
Acyl-CoA dehydrogenase (hexanoyl-CoA) | Hexanoyl-CoA (n-C6:0CoA) + Flavin adenine dinucleotide oxidized <=> trans-Hex-2-enoyl-CoA + Flavin adenine dinucleotide reduced | cytosol | 1.3.99.3 | EC042_0238 | -
3-hydroxyacyl-CoA dehydratase (3-hydroxyhexanoyl-CoA) | (S)-3-Hydroxyhexanoyl-CoA <=> H2O + trans-Hex-2-enoyl-CoA | cytosol | 4.2.1.17, 4.2.1.74 | EC042_4224 or EC042_2581 | -
Acyl-CoA dehydrogenase (octanoyl-CoA) | Octanoyl-CoA (n-C8:0CoA) + Flavin adenine dinucleotide oxidized <=> Flavin adenine dinucleotide reduced + trans-Oct-2-enoyl-CoA | cytosol | 1.3.3.6, 1.3.8.7, 1.3.8.8 | EC042_0238 | -
3-hydroxyacyl-CoA dehydratase (3-hydroxyoctanoyl-CoA) | (S)-3-Hydroxyoctanoyl-CoA <=> trans-Oct-2-enoyl-CoA + H2O | cytosol | 4.2.1.17, 4.2.1.74 | EC042_4224 or EC042_2581 | -
Acyl-CoA dehydrogenase (decanoyl-CoA) | Decanoyl-CoA (n-C10:0CoA) + Flavin adenine dinucleotide oxidized <=> trans-Dec-2-enoyl-CoA + Flavin adenine dinucleotide reduced | cytosol | 1.3.99.3 | EC042_0238 | -
3-hydroxyacyl-CoA dehydratase (3-hydroxydecanoyl-CoA) | (S)-3-Hydroxydecanoyl-CoA <=> H2O + trans-Dec-2-enoyl-CoA | cytosol | 4.2.1.17, 4.2.1.74 | EC042_4224 or EC042_2581 | -
Acyl-CoA dehydrogenase (dodecanoyl-CoA) | Flavin adenine dinucleotide oxidized + Dodecanoyl-CoA (n-C12:0CoA) <=> Flavin adenine dinucleotide reduced + trans-Dodec-2-enoyl-CoA | cytosol | 1.3.3.6, 1.3.8.7, 1.3.8.8 | EC042_0238 | -
3-hydroxyacyl-CoA dehydratase (3-hydroxydodecanoyl-CoA) | (S)-3-Hydroxydodecanoyl-CoA <=> H2O + trans-Dodec-2-enoyl-CoA | cytosol | 4.2.1.17, 4.2.1.74 | EC042_4224 or EC042_2581 | -
Acyl-CoA dehydrogenase (tetradecanoyl-CoA) | Tetradecanoyl-CoA (n-C14:0CoA) + Flavin adenine dinucleotide oxidized <=> Flavin adenine dinucleotide reduced + trans-Tetradec-2-enoyl-CoA | cytosol | 1.3.3.6, 1.3.8.7, 1.3.8.8 | EC042_0238 | -
3-cis-2-trans-enoyl-CoA isomerase | Tetradecenoyl-CoA (n-C14:1CoA) <=> trans-Tetradec-2-enoyl-CoA | cytosol | 5.3.3.8 | EC042_4224 | -
3-hydroxyacyl-CoA dehydratase (3-hydroxytetradecanoyl-CoA) | (S)-3-Hydroxytetradecanoyl-CoA <=> H2O + trans-Tetradec-2-enoyl-CoA | cytosol | 4.2.1.17, 4.2.1.74 | EC042_4224 or EC042_2581 | -
Acyl-CoA dehydrogenase (octadecanoyl-CoA) | Flavin adenine dinucleotide oxidized + Stearoyl-CoA (n-C18:0CoA) <=> Flavin adenine dinucleotide reduced + trans-Octadec-2-enoyl-CoA | cytosol | - | EC042_0238 | -
3-cis-2-trans-enoyl-CoA isomerase | Octadecenoyl-CoA (n-C18:1CoA) <=> trans-Octadec-2-enoyl-CoA | cytosol | 5.3.3.8 | EC042_4224 | -
3-hydroxyacyl-CoA dehydratase (3-hydroxyoctadecanoyl-CoA) | (S)-3-Hydroxyoctadecanoyl-CoA <=> trans-Octadec-2-enoyl-CoA + H2O | cytosol | 4.2.1.134, 4.2.1.17 | EC042_4224 or EC042_2581 | -
3-cis-2-trans-enoyl-CoA isomerase | Hexadecenoyl-CoA (n-C16:1CoA) <=> trans-Hexadec-2-enoyl-CoA | cytosol | 5.3.3.8 | EC042_4224 | -
Acyl-CoA dehydrogenase (hexadecanoyl-CoA) | Flavin adenine dinucleotide oxidized + Palmitoyl-CoA (n-C16:0CoA) <=> Flavin adenine dinucleotide reduced + trans-Hexadec-2-enoyl-CoA | cytosol | 1.3.3.6, 1.3.8.7, 1.3.8.8 | EC042_0238 | -
3-hydroxyacyl-CoA dehydratase (3-hydroxyhexadecanoyl-CoA) | (S)-3-Hydroxyhexadecanoyl-CoA <=> H2O + trans-Hexadec-2-enoyl-CoA | cytosol | 4.2.1.17, 4.2.1.74 | EC042_4224 or EC042_2581 | -
ODECOAI | Octadecenoyl-CoA (n-C18:1CoA) => trans-Octadec-2-enoyl-CoA | cytosol | - | EC042_4224 | -
HDCOAI | Hexadecenoyl-CoA (n-C16:1CoA) => trans-Hexadec-2-enoyl-CoA | cytosol | - | EC042_4224 | -
TDECOAI | Tetradecenoyl-CoA (n-C14:1CoA) => trans-Tetradec-2-enoyl-CoA | cytosol | - | EC042_4224 | -
Acetyl-CoA C-acetyltransferase | 2 Acetyl-CoA <=> Acetoacetyl-CoA + Coenzyme A | cytosol | 2.3.1.9 | EC042_2465 or EC042_2582 or EC042_4223 | -
3-hydroxyacyl-CoA dehydrogenase (acetoacetyl-CoA) | Acetoacetyl-CoA + H+ + Nicotinamide adenine dinucleotide - reduced <=> (S)-3-Hydroxybutanoyl-CoA + Nicotinamide adenine dinucleotide | cytosol | 1.1.1.35 | EC042_4224 or EC042_2581 | -
3-hydroxyacyl-CoA dehydrogenase (acetoacetyl-CoA) | (S)-3-Hydroxybutanoyl-CoA + Nicotinamide adenine dinucleotide => Acetoacetyl-CoA + H+ + Nicotinamide adenine dinucleotide - reduced | cytosol | 1.1.1.35 | EC042_4224 or EC042_2581 | -
Acetyl-CoA C-acyltransferase (butanoyl-CoA) (r) | Acetyl-CoA + Butanoyl-CoA <=> Coenzyme A + 3-Oxohexanoyl-CoA | cytosol | 2.3.1.16, 2.3.1.9 | EC042_2582 or EC042_4223 | -
3-hydroxyacyl-CoA dehydrogenase (3-oxohexanoyl-CoA) | 3-Oxohexanoyl-CoA + H+ + Nicotinamide adenine dinucleotide - reduced <=> (S)-3-Hydroxyhexanoyl-CoA + Nicotinamide adenine dinucleotide | cytosol | 1.1.1.211, 1.1.1.35 | EC042_4224 or EC042_2581 | -
3-hydroxyacyl-CoA dehydrogenase (3-oxohexanoyl-CoA) | (S)-3-Hydroxyhexanoyl-CoA + Nicotinamide adenine dinucleotide => 3-Oxohexanoyl-CoA + H+ + Nicotinamide adenine dinucleotide - reduced | cytosol | 1.1.1.211, 1.1.1.35 | EC042_4224 or EC042_2581 | -
Acetyl-CoA C-acyltransferase (hexanoyl-CoA) (r) | Hexanoyl-CoA (n-C6:0CoA) + Acetyl-CoA <=> 3-Oxooctanoyl-CoA + Coenzyme A | cytosol | 2.3.1.9 | EC042_2582 or EC042_4223 | -
3-hydroxyacyl-CoA dehydrogenase (3-oxooctanoyl-CoA) | H+ + 3-Oxooctanoyl-CoA + Nicotinamide adenine dinucleotide - reduced <=> (S)-3-Hydroxyoctanoyl-CoA + Nicotinamide adenine dinucleotide | cytosol | 1.1.1.211, 1.1.1.35 | EC042_4224 or EC042_2581 | -
3-hydroxyacyl-CoA dehydrogenase (3-oxooctanoyl-CoA) | (S)-3-Hydroxyoctanoyl-CoA + Nicotinamide adenine dinucleotide => 3-Oxooctanoyl-CoA + H+ + Nicotinamide adenine dinucleotide - reduced | cytosol | 1.1.1.211, 1.1.1.35 | EC042_2581 or EC042_4224 | -
Acetyl-CoA C-acyltransferase (octanoyl-CoA) (r) | Octanoyl-CoA (n-C8:0CoA) + Acetyl-CoA <=> Coenzyme A + 3-Oxodecanoyl-CoA | cytosol | 2.3.1.16, 2.3.1.9 | EC042_2582 or EC042_4223 | -
3-hydroxyacyl-CoA dehydrogenase (3-oxodecanoyl-CoA) | H+ + 3-Oxodecanoyl-CoA + Nicotinamide adenine dinucleotide - reduced <=> Nicotinamide adenine dinucleotide + (S)-3-Hydroxydecanoyl-CoA | cytosol | 1.1.1.211, 1.1.1.35 | EC042_4224 or EC042_2581 | -
3-hydroxyacyl-CoA dehydrogenase (3-oxodecanoyl-CoA) | (S)-3-Hydroxydecanoyl-CoA + Nicotinamide adenine dinucleotide => 3-Oxodecanoyl-CoA + H+ + Nicotinamide adenine dinucleotide - reduced | cytosol | 1.1.1.211, 1.1.1.35 | EC042_4224 or EC042_2581 | -
Acetyl-CoA C-acyltransferase (decanoyl-CoA) (r) | Acetyl-CoA + Decanoyl-CoA (n-C10:0CoA) <=> Coenzyme A + 3-Oxododecanoyl-CoA | cytosol | 2.3.1.9 | EC042_2582 or EC042_4223 | -
3-hydroxyacyl-CoA dehydrogenase (3-oxododecanoyl-CoA) | 3-Oxododecanoyl-CoA + H+ + Nicotinamide adenine dinucleotide - reduced <=> (S)-3-Hydroxydodecanoyl-CoA + Nicotinamide adenine dinucleotide | cytosol | 1.1.1.211, 1.1.1.35 | EC042_4224 or EC042_2581 | -
3-hydroxyacyl-CoA dehydrogenase (3-oxododecanoyl-CoA) | (S)-3-Hydroxydodecanoyl-CoA + Nicotinamide adenine dinucleotide => 3-Oxododecanoyl-CoA + H+ + Nicotinamide adenine dinucleotide - reduced | cytosol | 1.1.1.211, 1.1.1.35 | EC042_4224 or EC042_2581 | -
Acetyl-CoA C-acyltransferase (dodecanoyl-CoA) (r) | Acetyl-CoA + Dodecanoyl-CoA (n-C12:0CoA) <=> Coenzyme A + 3-Oxotetradecanoyl-CoA | cytosol | 2.3.1.16, 2.3.1.9 | EC042_2582 or EC042_4223 | -
3-hydroxyacyl-CoA dehydrogenase (3-oxotetradecanoyl-CoA) | H+ + 3-Oxotetradecanoyl-CoA + Nicotinamide adenine dinucleotide - reduced <=> (S)-3-Hydroxytetradecanoyl-CoA + Nicotinamide adenine dinucleotide | cytosol | 1.1.1.211, 1.1.1.35 | EC042_4224 or EC042_2581 | -
3-hydroxyacyl-CoA dehydrogenase (3-oxotetradecanoyl-CoA) | (S)-3-Hydroxytetradecanoyl-CoA + Nicotinamide adenine dinucleotide => H+ + 3-Oxotetradecanoyl-CoA + Nicotinamide adenine dinucleotide - reduced | cytosol | 1.1.1.211, 1.1.1.35 | EC042_4224 or EC042_2581 | -
Acetyl-CoA C-acyltransferase (tetradecanoyl-CoA) (r) | Acetyl-CoA + Tetradecanoyl-CoA (n-C14:0CoA) <=> Coenzyme A + 3-Oxohexadecanoyl-CoA | cytosol | 2.3.1.155, 2.3.1.16, 2.3.1.9 | EC042_2582 or EC042_4223 | -
3-hydroxyacyl-CoA dehydrogenase (3-oxohexadecanoyl-CoA) | 3-Oxohexadecanoyl-CoA + H+ + Nicotinamide adenine dinucleotide - reduced <=> (S)-3-Hydroxyhexadecanoyl-CoA + Nicotinamide adenine dinucleotide | cytosol | 1.1.1.211, 1.1.1.35 | EC042_4224 or EC042_2581 | -
3-hydroxyacyl-CoA dehydrogenase (3-oxohexadecanoyl-CoA) | Nicotinamide adenine dinucleotide + (S)-3-Hydroxyhexadecanoyl-CoA => 3-Oxohexadecanoyl-CoA + H+ + Nicotinamide adenine dinucleotide - reduced | cytosol | 1.1.1.211, 1.1.1.35 | EC042_4224 or EC042_2581 | -
Acetyl-CoA acyltransferase (hexadecanoyl-CoA), (r) | Coenzyme A + 3-Oxooctadecanoyl-CoA <=> Acetyl-CoA + Palmitoyl-CoA (n-C16:0CoA) | cytosol | - | EC042_2582 or EC042_4223 | -
Acetyl-CoA carboxylase | ATP + Bicarbonate + Acetyl-CoA => Phosphate + ADP + H+ + Malonyl-CoA | cytosol | 6.4.1.2 | EC042_0183 and EC042_2557 and EC042_3538 and EC042_3539 | -
Malonyl-CoA-ACP transacylase | acyl carrier protein + Malonyl-CoA <=> Coenzyme A + Malonyl-[acyl-carrier protein] | cytosol | 2.3.1.-, 2.3.1.0, 2.3.1.39 | EC042_1164 and EC042_1162 | -
Beta-ketoacyl-ACP synthase | H+ + Acetyl-ACP + Malonyl-[acyl-carrier protein] => Acetoacetyl-ACP + acyl carrier protein + CO2 | cytosol | 2.3.1.-, 2.3.1.179, 2.3.1.180 | EC042_2564 or EC042_1165 | -
Acetyl-CoA ACP transacylase | Acetyl-CoA + acyl carrier protein <=> Coenzyme A + Acetyl-ACP | cytosol | 2.3.1.-, 2.3.1.179, 2.3.1.180 | EC042_1164 and EC042_1161 | -
Beta-ketoacyl-ACP synthase (2) | Acetyl-CoA + H+ + Malonyl-[acyl-carrier protein] => Coenzyme A + CO2 + Acetoacetyl-ACP | cytosol | 2.3.1.180 | EC042_1161 | -
Malonyl-ACP decarboxylase | Malonyl-[acyl-carrier protein] + H+ => CO2 + Acetyl-ACP | cytosol | 2.3.1, 4.1.1.87 | EC042_2564 | -
3-hydroxyacyl-CoA dehydrogenase (3-oxooctadecanoyl-CoA), peroxisomal | H+ + Nicotinamide adenine dinucleotide - reduced + 3-Oxooctadecanoyl-CoA <=> (S)-3-Hydroxyoctadecanoyl-CoA + Nicotinamide adenine dinucleotide | cytosol | 1.1.1.35 | EC042_4224 or EC042_2581 | -
3-hydroxyacyl-CoA dehydrogenase (3-oxooctadecanoyl-CoA) | (S)-3-Hydroxyoctadecanoyl-CoA + Nicotinamide adenine dinucleotide => H+ + Nicotinamide adenine dinucleotide - reduced + 3-Oxooctadecanoyl-CoA | cytosol | 1.1.1.35 | EC042_4224 or EC042_2581 | -

Genes: EC042_2465, EC042_2582, EC042_4223, EC042_0183, EC042_2557, EC042_3538, EC042_3539, EC042_0238, EC042_1164, EC042_1161, EC042_4224, EC042_2581, EC042_2564, EC042_1165, EC042_1162